Amino acids and related molecules in Lactobacillus parabuchneri FAM21731
Subsystem of EMBL GEMs Lactobacillus parabuchneri FAM21731, a genome-scale metabolic model of Lactobacillus parabuchneri FAM21731. It holds 14 reactions and 13 genes.
The model file names no subsystems; reactions are grouped by the subsystem or pathway that their identifiers have in BiGG, VMH, KEGG or MetaCyc, so a group may be only a fragment of its pathway.

- N2-Acetyl-L-ornithine + H2O -> Acetate + L Ornithine in the cytosol. Acetylornithine deacetylase (EC 3.5.1.14, 3.5.1.16), encoded by ILQ00_RS04970 [WP_057909448_1].
- H2O + N6 Acetyl LL 2 6 diaminopimelate <-> LL-2,6-Diaminoheptanedioate + Acetate in the cytosol. N6 acetyl LL 2 6 diaminoheptanedioate amidohydrolase, encoded by ILQ00_RS06730 [WP_057910641_1].
- N2-Acetyl-L-ornithine + L-Glutamate <-> N-Acetyl-L-glutamate + L Ornithine in the cytosol. Ornithine transacetylase (EC 2.3.1.35), encoded by WP_057910981.1.
- Acetyl-CoA + H2O + 2,3,4,5-Tetrahydrodipicolinate -> CoA + N Acetyl L 2 amino 6 oxopimelate in the cytosol. Tetrahydrodipicolinate acetyltransferase (EC 2.3.1.-, 2.3.1.89), encoded by WP_075141187.1.
- L-Glutamate + N Acetyl L 2 amino 6 oxopimelate -> 2-Oxoglutarate + N6 Acetyl LL 2 6 diaminopimelate in the cytosol. Acetyl L L diaminopimelate aminotransferase, encoded by WP_057910638.1.
- D-erythro-1-(Imidazol-4-yl)glycerol 3-phosphate + H+ -> H2O + 3-(Imidazol-4-yl)-2-oxopropyl phosphate in the cytosol. Imidazoleglycerol phosphate dehydratase (EC 4.2.1.19), encoded by hisB [WP_057909518_1].
- L-Glutamate + 3-(Imidazol-4-yl)-2-oxopropyl phosphate -> 2-Oxoglutarate + H+ + L-Histidinol phosphate in the cytosol. Histidinol phosphate transaminase (EC 2.6.1.9), encoded by hisH [WP_057909519_1] or WP_075141084.1.
- H+ + H2O + 1-(5-Phosphoribosyl)-AMP -> 1-(5-Phosphoribosyl)-5-[(5-phosphoribosylamino)methylideneamino]imidazole-4-carboxamide in the cytosol. Phosphoribosyl AMP cyclohydrolase (EC 3.5.4.19), encoded by WP_075141085.1.
- O-Succinyl-L-homoserine + Methanethiol -> H+ + L-Methionine + Succinate in the cytosol. O succinylhomoserine lyase  methanethiol (EC 4.2.99.9), encoded by ILQ00_RS01405 [WP_057910763_1].
- Hydrogen peroxide + L-Methionine -> H2O + L methionine R oxide in the cytosol. L methionine R oxide  H2O2, encoded by msrB [WP_057909119_1].
- Reduced thioredoxin + L methionine R oxide -> H2O + L-Methionine + Oxidized thioredoxin in the cytosol. L methionine R oxide reductase  trdrd, encoded by msrB [WP_057909119_1].
- Hydrogen peroxide + L-Methionine -> H2O + L Methionine S oxide in the cytosol. L methionine S oxide reductase  H2O2, encoded by msrA [WP_057909120_1].
- Reduced thioredoxin + L Methionine S oxide -> H2O + L-Methionine + Oxidized thioredoxin in the cytosol. L methionine S oxide reductase  trdrd (EC 1.8.4.13, 1.8.4.14), encoded by msrA [WP_057909120_1].
- L-Cysteine + H2O -> H+ + Hydrogen sulfide + Ammonium + Pyruvate in the cytosol. Tryptophanase  L cysteine (EC 4.4.1.1, 4.4.1.28, 4.4.1.8), encoded by ILQ00_RS05750 [WP_057911138_1].